AGORA2 Enterococcus faecalis ERV116: Benzoate degradation
Organism: Enterococcus faecalis ERV116
3 reactions and 2 genes.

1. 4-oxalocrotonate tautomerase (2HMCOXT), EC 5.3.2.6
   2-Hydroxymuconate ⇌ 4-Oxalocrotonate  (cytosol)
   Genes: HMPREF1329_RS07360

2. 4-Oxalocrotonate decarboxylase (OXALCDCL)
   H2O + H+ + 4-Oxalocrotonate ⇌ 4-Hydroxy-2-oxopentanoate + CO2  (cytosol)
   Genes: WP_002355939.1

3. 4-hydroxy-3-polyprenylbenzoate carboxy-lyase (HPPBZCL)
   2-Polyprenylphenol + CO2 ⇌ 4-Hydroxy-3-polyprenylbenzoate + H+  (cytosol)
   Genes: WP_002355939.1

Genes: HMPREF1329_RS07360, WP_002355939.1